# De Novo Triacylglycerol Biosynthesis TG(20:3(5Z,8Z,11Z)/22:5(7Z,10Z,13Z,16Z,19Z)/20:4(5Z,8Z,11Z,14Z)) (SMP0172202)

Organism: Rattus norvegicus
Category: Metabolite Pathway / Metabolic
Propagated by homology from SMP0023374

## Summary
A triglyceride (TG, triacylglycerol, TAG, or triacylglyceride) is an ester derived from glycerol and three fatty acids. Triglycerides are the main constituents of body fat in humans and other animals, as well as vegetable fat. They are also present in the blood to enable the bidirectional transference of adipose fat and blood glucose from the liver, and are a major component of human skin oils. (Wikipedia) De novo biosynthesis of triglycerides is also known as the phosphatidic acid pathway, and it is mainly associated with the liver and adipose tissue. All membrane-localized enzymes are coloured dark green in the image. First, dihydroxyacetone phosphate (or glycerone phosphate) from glycolysis is used by the cytosolic enzyme glycerol-3-phosphate dehydrogenase [NAD(+)] to synthesize sn-glycerol 3-phosphate. Second, the mitochondrial outer membrane enzyme glycerol-3-phosphate acyltransferase esterifies an acyl-group to the sn-1 position of sn-glycerol 3-phosphate to form 1-acyl-sn-glycerol 3-phosphate (lysophosphatidic acid or LPA). The next three steps are localized to the endoplasmic reticulum membrane. The enzyme 1-acyl-sn-glycerol-3-phosphate acyltransferase converts LPA into phosphatidic acid (1,2-diacyl-sn-glycerol 3-phosphate) by esterifying an acyl-group to the sn-2 position of the glycerol backbone. Next, magnesium-dependent phosphatidate phosphatase catalyzes the conversion of phosphatidic acid into diacylglycerol. Last, the enzyme diacylglycerol O-acyltransferase synthesizes triacylglycerol from diacylglycerol and a fatty acyl-CoA.

## Reactions among these elements
1. Dihydroxyacetone phosphate + NADH => Glycerol 3-phosphate + NAD; enzyme: Glycerol-3-phosphate dehydrogenase [NAD(+)], cytoplasmic
2. Meadoyl-CoA + Glycerol 3-phosphate => Coenzyme A + LysoPA(20:3(5Z,8Z,11Z)/0:0); enzyme: Glycerol-3-phosphate acyltransferase (Gpat2)
3. LysoPA(20:3(5Z,8Z,11Z)/0:0) + Clupanodonoyl-CoA => Coenzyme A + PA(20:3(5Z,8Z,11Z)/22:5(7Z,10Z,13Z,16Z,19Z)); enzyme: 1-Acyl-sn-glycerol-3-phosphate acyltransferase
4. PA(20:3(5Z,8Z,11Z)/22:5(7Z,10Z,13Z,16Z,19Z)) + Water => DG(20:3(5Z,8Z,11Z)/22:5(7Z,10Z,13Z,16Z,19Z)/0:0) + Phosphate; enzyme: Phosphatidate phosphatase
5. DG(20:3(5Z,8Z,11Z)/22:5(7Z,10Z,13Z,16Z,19Z)/0:0) + Arachidonyl-CoA => TG(20:3(5Z,8Z,11Z)/22:5(7Z,10Z,13Z,16Z,19Z)/20:4(5Z,8Z,11Z,14Z)) + Coenzyme A; enzyme: Diacylglycerol O-acyltransferase

## Proteins
Glycerol-3-phosphate dehydrogenase [NAD(+)], cytoplasmic (Gpd1, Q5I0F4)

## Metabolites
Arachidonyl-CoA; Clupanodonoyl-CoA; Coenzyme A; DG(20:3(5Z,8Z,11Z)/22:5(7Z,10Z,13Z,16Z,19Z)/0:0); Dihydroxyacetone phosphate; Glycerol 3-phosphate; Hydrogen Ion; LysoPA(20:3(5Z,8Z,11Z)/0:0); Meadoyl-CoA; NAD; NADH; PA(20:3(5Z,8Z,11Z)/22:5(7Z,10Z,13Z,16Z,19Z)); Phosphate; TG(20:3(5Z,8Z,11Z)/22:5(7Z,10Z,13Z,16Z,19Z)/20:4(5Z,8Z,11Z,14Z)); Water

## References
PMID 15057822, PMID 22673903